One subsystem of KBase model GCF_000165485.1, a genome-scale metabolic model of Allostigmatella aurantiaca DW4/3-1: 99 reactions and 25 genes.
The model file names no subsystems; reactions are grouped by the subsystem or pathway that their identifiers have in BiGG, VMH, KEGG or MetaCyc, so a group may be only a fragment of its pathway.

1. Lysophospholipase L1 (2-acylglycerophosphoethanolamine, n-C16:1) (periplasm), EC 3.1.1.5
   H2O + 1-Acyl-sn-glycero-3-phosphoethanolamine hexadec-9-enoyl ⇌ H+ + Glycerophosphoethanolamine + hexadecenoate  (cytosol)
   Genes: STAUR_RS26630

2. Lysophospholipase L2 (2-acylglycerophosphoethanolamine, n-C12:0), EC 3.1.1.5
   H2O + 2-Acyl-sn-glycero-3-phosphoethanolamine dodecanoyl ⇌ H+ + Glycerophosphoethanolamine + ddca  (cytosol)
   Genes: STAUR_RS26630

3. Lysophospholipase L1 (2-acylglycerophosphoethanolamine, n-C18:1) (periplasm), EC 3.1.1.5
   H2O + L-2-Lysophosphatidylethanolamine ⇌ H+ + Glycerophosphoethanolamine + octadecenoate  (cytosol)
   Genes: STAUR_RS26630

4. Lysophospholipase L2 (2-acylglycerophosphoethanolamine, n-C16:0), EC 3.1.1.5
   H2O + 2-Acyl-sn-glycero-3-phosphoethanolamine (n-C16:0) ⇌ H+ + Palmitate + Glycerophosphoethanolamine  (cytosol)
   Genes: STAUR_RS26630

5. Lysophospholipase L1 (2-acylglycerophosphotidate, n-C16:0) (periplasm), EC 3.1.1.5
   H2O + 1-hexadecanoyl-sn-glycerol 3-phosphate ⇌ 2 H+ + Glycerol-3-phosphate + Palmitate  (cytosol)
   Genes: STAUR_RS26630

6. Lysophospholipase L2 (2-acylglycerophosphotidate, n-C12:0), EC 3.1.1.5
   H2O + 2-dodecanoyl-sn-glycerol 3-phosphate ⇌ 2 H+ + Glycerol-3-phosphate + ddca  (cytosol)
   Genes: STAUR_RS26630

7. Lysophospholipase L1 (2-acylglycerophosphotidate, n-C12:0) (periplasm), EC 3.1.1.5
   H2O + 1-dodecanoyl-sn-glycerol 3-phosphate ⇌ H+ + Glycerol-3-phosphate + ddca  (cytosol)
   Genes: STAUR_RS26630

8. Lysophospholipase L2 (2-acylglycerophosphotidate, n-C18:1), EC 3.1.1.5
   H2O + 2-octadec-11-enoyl-sn-glycerol 3-phosphate ⇌ 2 H+ + Glycerol-3-phosphate + octadecenoate  (cytosol)
   Genes: STAUR_RS26630

9. Glycerophosphodiester phosphodiesterase (Glycerophosphoglycerol), EC 3.1.4.46
   H2O + Glycerophosphoglycerol ⇌ H+ + Glycerol-3-phosphate + Glycerol  (cytosol)
   Genes: STAUR_RS16365 and STAUR_RS31890 and STAUR_RS00550

10. Lysophospholipase L1 (2-acylglycerophosphotidate, n-C18:1) (periplasm), EC 3.1.1.5
   H2O + 1-octadec-11-enoyl-sn-glycerol 3-phosphate ⇌ 2 H+ + Glycerol-3-phosphate + octadecenoate  (cytosol)
   Genes: STAUR_RS26630

11. sn-Glycerol-3-phosphate:NADP+ 2-oxidoreductase, EC 1.1.1.94
   NADP + Glycerol-3-phosphate ⇌ NADPH + H+ + Glycerone-phosphate  (cytosol)
   Genes: STAUR_RS10340

12. sn-Glycerol-3-phosphate:NAD+ 2-oxidoreductase, EC 1.1.1.8, 1.1.1.94
   NAD + Glycerol-3-phosphate ⇌ NADH + H+ + Glycerone-phosphate  (cytosol)
   Genes: STAUR_RS10340

13. sn-Glycerol-3-phosphate:(acceptor) 2-oxidoreductase, EC 1.1.5.3, 1.1.99.5
   FAD + H+ + Glycerol-3-phosphate ⇌ Glycerone-phosphate + FADH2  (cytosol)
   Genes: STAUR_RS27550

14. glycerol-3-phosphate acyltransferase (C18:0), EC 2.3.1.15
   H+ + Glycerol-3-phosphate + Octadecanoyl-ACP → ACP + 1-octadecanoyl-sn-glycerol 3-phosphate  (cytosol)
   Genes: STAUR_RS18350 or (STAUR_RS11095 and STAUR_RS16055)

15. Lysophospholipase L1 (2-acylglycerophosphotidate, n-C18:0) (periplasm), EC 3.1.1.5
   H2O + 1-octadecanoyl-sn-glycerol 3-phosphate ⇌ H+ + Glycerol-3-phosphate + ocdca  (cytosol)
   Genes: STAUR_RS26630

16. Phosphatidylglycerol synthase (n-C16:0), EC 2.7.8.5
   Glycerol-3-phosphate + CDP-1,2-dihexadecanoylglycerol ⇌ CMP + Phosphatidylglycerophosphate dihexadecanoyl  (cytosol)
   Genes: STAUR_RS26570 and STAUR_RS39175

17. Phosphatidylglycerol synthase (n-C18:1), EC 2.7.8.5
   Glycerol-3-phosphate + CDP-1,2-dioctadec-11-enoylglycerol ⇌ CMP + Phosphatidylglycerophosphate dioctadec-11-enoyl  (cytosol)
   Genes: STAUR_RS26570 and STAUR_RS39175

18. Lysophospholipase L2 (2-acylglycerophosphotidate, n-C18:0), EC 3.1.1.5
   H2O + 2-octadecanoyl-sn-glycerol 3-phosphate ⇌ 2 H+ + Glycerol-3-phosphate + ocdca  (cytosol)
   Genes: STAUR_RS26630

19. Lysophospholipase L2 (2-acylglycerophosphotidate, n-C16:1), EC 3.1.1.5
   H2O + 2-hexadec-9-enoyl-sn-glycerol 3-phosphate ⇌ 2 H+ + Glycerol-3-phosphate + hexadecenoate  (cytosol)
   Genes: STAUR_RS26630

20. glycerol-3-phosphate acyltransferase (C12:0), EC 2.3.1.15
   Glycerol-3-phosphate + Dodecanoyl-ACP → ACP + 1-dodecanoyl-sn-glycerol 3-phosphate  (cytosol)
   Genes: STAUR_RS18350 or (STAUR_RS11095 and STAUR_RS16055)

21. 1-tetradecanoyl-sn-glycerol 3-phosphate O-acyltransferase (n-C12:0), EC 2.3.1.51
   H+ + Dodecanoyl-ACP + 1-dodecanoyl-sn-glycerol 3-phosphate → ACP + 1,2-didodecanoyl-sn-glycerol 3-phosphate  (cytosol)
   Genes: STAUR_RS11015 and STAUR_RS13370 and STAUR_RS34345 and STAUR_RS18560 and STAUR_RS31635 and STAUR_RS21820 and STAUR_RS03460 and STAUR_RS34630

22. CDP-diacylglycerol synthetase (n-C12:0), EC 2.7.7.41
   CTP + 1,2-didodecanoyl-sn-glycerol 3-phosphate ⇌ PPi + H+ + CDP-1,2-didodecanoylglycerol  (cytosol)
   Genes: STAUR_RS16150

23. Phosphatidylserine syntase (n-C12:0), EC 2.7.8.8
   L-Serine + CDP-1,2-didodecanoylglycerol → CMP + 2 H+ + phosphatidylserine didodecanoyl  (cytosol)
   Genes: STAUR_RS10990 and STAUR_RS25575

24. Phosphatidylserine decarboxylase (n-C12:0), EC 4.1.1.65
   2 H+ + phosphatidylserine didodecanoyl ⇌ CO2 + phosphatidylethanolamine didodecanoyl  (cytosol)
   Genes: STAUR_RS20785

25. Phosphatidylglycerol synthase (n-C12:0), EC 2.7.8.5
   Glycerol-3-phosphate + CDP-1,2-didodecanoylglycerol ⇌ CMP + Phosphatidylglycerophosphate didodecanoyl  (cytosol)
   Genes: STAUR_RS26570 and STAUR_RS39175

26. diacylglycerol kinase (n-C12:0), EC 2.7.1.107
   ATP + 1,2-Diacyl-sn-glycerol didodecanoyl ⇌ ADP + 1,2-didodecanoyl-sn-glycerol 3-phosphate  (cytosol)
   Genes: STAUR_RS25795

27. Phosphatidylglycerol synthase (n-C18:0), EC 2.7.8.5
   Glycerol-3-phosphate + CDP-1,2-dioctadecanoylglycerol ⇌ CMP + Phosphatidylglycerophosphate dioctadecanoyl  (cytosol)
   Genes: STAUR_RS26570 and STAUR_RS39175

28. Lysophospholipase L2 (2-acylglycerophosphotidate, n-C16:0), EC 3.1.1.5
   H2O + 2-hexadecanoyl-sn-glycerol 3-phosphate ⇌ 2 H+ + Glycerol-3-phosphate + Palmitate  (cytosol)
   Genes: STAUR_RS26630

29. glycerol-3-phosphate acyltransferase (C14:0), EC 2.3.1.15
   Glycerol-3-phosphate + Myristoyl-ACP → ACP + 1-tetradecanoyl-sn-glycerol 3-phosphate  (cytosol)
   Genes: STAUR_RS18350 or (STAUR_RS16055 and STAUR_RS11095)

30. 1-tetradecanoyl-sn-glycerol 3-phosphate O-acyltransferase (n-C14:0), EC 2.3.1.51
   H+ + Myristoyl-ACP + 1-tetradecanoyl-sn-glycerol 3-phosphate → ACP + 1,2-ditetradecanoyl-sn-glycerol 3-phosphate  (cytosol)
   Genes: STAUR_RS11015 and STAUR_RS13370 and STAUR_RS34345 and STAUR_RS18560 and STAUR_RS31635 and STAUR_RS21820 and STAUR_RS03460 and STAUR_RS34630

31. CDP-diacylglycerol synthetase (n-C14:0), EC 2.7.7.41
   CTP + 1,2-ditetradecanoyl-sn-glycerol 3-phosphate ⇌ PPi + H+ + CDP-1,2-ditetradecanoylglycerol  (cytosol)
   Genes: STAUR_RS16150

32. Phosphatidylserine syntase (n-C14:0), EC 2.7.8.8
   L-Serine + CDP-1,2-ditetradecanoylglycerol → CMP + 2 H+ + phosphatidylserine ditetradecanoyl  (cytosol)
   Genes: STAUR_RS10990 and STAUR_RS25575

33. Phosphatidylserine decarboxylase (n-C14:0), EC 4.1.1.65
   2 H+ + phosphatidylserine ditetradecanoyl ⇌ CO2 + phosphatidylethanolamine ditetradecanoyl  (cytosol)
   Genes: STAUR_RS20785

34. Phosphatidylglycerol synthase (n-C14:0), EC 2.7.8.5
   Glycerol-3-phosphate + CDP-1,2-ditetradecanoylglycerol ⇌ CMP + Phosphatidylglycerophosphate ditetradecanoyl  (cytosol)
   Genes: STAUR_RS26570 and STAUR_RS39175

35. diacylglycerol kinase (n-C14:0), EC 2.7.1.107
   ATP + 1,2-Diacyl-sn-glycerol ditetradecanoyl ⇌ ADP + 1,2-ditetradecanoyl-sn-glycerol 3-phosphate  (cytosol)
   Genes: STAUR_RS25795

36. Lysophospholipase L1 (2-acylglycerophosphotidate, n-C14:0) (periplasm), EC 3.1.1.5
   H2O + 1-tetradecanoyl-sn-glycerol 3-phosphate ⇌ H+ + Glycerol-3-phosphate + Myristic acid  (cytosol)
   Genes: STAUR_RS26630

37. glycerol-3-phosphate acyltransferase (C18:1), EC 2.3.1.15
   2 H+ + Glycerol-3-phosphate + Octadecenoyl-ACP → ACP + 1-octadec-11-enoyl-sn-glycerol 3-phosphate  (cytosol)
   Genes: STAUR_RS18350 or (STAUR_RS16055 and STAUR_RS11095)

38. 1-octadec-7-enoyl-sn-glycerol 3-phosphate O-acyltransferase (n-C18:1), EC 2.3.1.51
   H+ + Octadecenoyl-ACP + 1-octadec-11-enoyl-sn-glycerol 3-phosphate → ACP + 1,2-dioctadec-11-enoyl-sn-glycerol 3-phosphate  (cytosol)
   Genes: STAUR_RS11015 and STAUR_RS13370 and STAUR_RS34345 and STAUR_RS18560 and STAUR_RS31635 and STAUR_RS21820 and STAUR_RS03460 and STAUR_RS34630

39. diacylglycerol kinase (n-C18:1), EC 2.7.1.107
   ATP + 1,2-Diacyl-sn-glycerol dioctadec-11-enoyl ⇌ ADP + 1,2-dioctadec-11-enoyl-sn-glycerol 3-phosphate  (cytosol)
   Genes: STAUR_RS25795

40. CDP-diacylglycerol synthetase (n-C18:1), EC 2.7.7.41
   CTP + 1,2-dioctadec-11-enoyl-sn-glycerol 3-phosphate ⇌ PPi + H+ + CDP-1,2-dioctadec-11-enoylglycerol  (cytosol)
   Genes: STAUR_RS16150

41. Phosphatidylserine syntase (n-C18:1), EC 2.7.8.8
   L-Serine + CDP-1,2-dioctadec-11-enoylglycerol → CMP + 2 H+ + phosphatidylserine dioctadec-11-enoyl  (cytosol)
   Genes: STAUR_RS10990 and STAUR_RS25575

42. Phosphatidylserine decarboxylase (n-C18:1), EC 4.1.1.65
   2 H+ + phosphatidylserine dioctadec-11-enoyl ⇌ CO2 + phosphatidylethanolamine dioctadec-11-enoyl  (cytosol)
   Genes: STAUR_RS20785

43. Phosphatidylglycerol synthase (n-C14:1), EC 2.7.8.5
   Glycerol-3-phosphate + CDP-1,2-ditetradec-7-enoylglycerol ⇌ CMP + Phosphatidylglycerophosphate ditetradec-7-enoyl  (cytosol)
   Genes: STAUR_RS26570 and STAUR_RS39175

44. CTP:sn-glycerol-3-phosphate cytidylyltransferase, EC 2.7.7.39
   CTP + Glycerol-3-phosphate ⇌ PPi + CDPglycerol  (cytosol)
   Genes: STAUR_RS35685

45. Lysophospholipase L2 (2-acylglycerophosphotidate, n-C14:0), EC 3.1.1.5
   H2O + 2-tetradecanoyl-sn-glycerol 3-phosphate ⇌ 2 H+ + Glycerol-3-phosphate + Myristic acid  (cytosol)
   Genes: STAUR_RS26630

46. glycerol-3-phosphate acyltransferase (C14:1), EC 2.3.1.15
   2 H+ + Glycerol-3-phosphate + Tetradecenoyl-ACP → ACP + 1-tetradec-7-enoyl-sn-glycerol 3-phosphate  (cytosol)
   Genes: STAUR_RS18350 or (STAUR_RS16055 and STAUR_RS11095)

47. Lysophospholipase L1 (2-acylglycerophosphotidate, n-C14:1) (periplasm), EC 3.1.1.5
   H2O + 1-tetradec-7-enoyl-sn-glycerol 3-phosphate → 2 H+ + Glycerol-3-phosphate + tetradecenoate  (cytosol)
   Genes: STAUR_RS26630

48. glycerol-3-phosphate acyltransferase (C16:1), EC 2.3.1.15
   2 H+ + Glycerol-3-phosphate + Hexadecenoyl-ACP → ACP + 1-hexadec-9-enoyl-sn-glycerol 3-phosphate  (cytosol)
   Genes: STAUR_RS18350 or (STAUR_RS16055 and STAUR_RS11095)

49. 1-hexadec-7-enoyl-sn-glycerol 3-phosphate O-acyltransferase (n-C16:1), EC 2.3.1.51
   H+ + Hexadecenoyl-ACP + 1-hexadec-9-enoyl-sn-glycerol 3-phosphate → ACP + 1,2-dihexadec-9-enoyl-sn-glycerol 3-phosphate  (cytosol)
   Genes: STAUR_RS11015 and STAUR_RS13370 and STAUR_RS34345 and STAUR_RS18560 and STAUR_RS31635 and STAUR_RS21820 and STAUR_RS03460 and STAUR_RS34630

50. CDP-diacylglycerol synthetase (n-C16:1), EC 2.7.7.41
   CTP + 1,2-dihexadec-9-enoyl-sn-glycerol 3-phosphate ⇌ PPi + H+ + CDP-1,2-dihexadec-9-enoylglycerol  (cytosol)
   Genes: STAUR_RS16150

51. Phosphatidylserine syntase (n-C16:1), EC 2.7.8.8
   L-Serine + CDP-1,2-dihexadec-9-enoylglycerol → CMP + 2 H+ + phosphatidylserine dihexadec-9-enoyl  (cytosol)
   Genes: STAUR_RS10990 and STAUR_RS25575

52. Phosphatidylserine decarboxylase (n-C16:1), EC 4.1.1.65
   2 H+ + phosphatidylserine dihexadec-9-enoyl ⇌ CO2 + phosphatidylethanolamine dihexadec-9enoyl  (cytosol)
   Genes: STAUR_RS20785

53. Phosphatidylglycerol synthase (n-C16:1), EC 2.7.8.5
   Glycerol-3-phosphate + CDP-1,2-dihexadec-9-enoylglycerol ⇌ CMP + Phosphatidylglycerophosphate dihexadec-9-enoyl  (cytosol)
   Genes: STAUR_RS26570 and STAUR_RS39175

54. diacylglycerol kinase (n-C16:1), EC 2.7.1.107
   ATP + 1,2-Diacyl-sn-glycerol dihexadec-9-enoyl ⇌ ADP + 1,2-dihexadec-9-enoyl-sn-glycerol 3-phosphate  (cytosol)
   Genes: STAUR_RS25795

55. Lysophospholipase L1 (2-acylglycerophosphotidate, n-C16:1) (periplasm), EC 3.1.1.5
   H2O + 1-hexadec-9-enoyl-sn-glycerol 3-phosphate ⇌ 2 H+ + Glycerol-3-phosphate + hexadecenoate  (cytosol)
   Genes: STAUR_RS26630

56. glycerol-3-phosphate acyltransferase (C16:0), EC 2.3.1.15
   2 H+ + Glycerol-3-phosphate + Palmitoyl-ACP → ACP + 1-hexadecanoyl-sn-glycerol 3-phosphate  (cytosol)
   Genes: STAUR_RS18350 or (STAUR_RS11095 and STAUR_RS16055)

57. 1-hexadecanoyl-sn-glycerol 3-phosphate O-acyltransferase (n-C16:0), EC 2.3.1.51
   H+ + Palmitoyl-ACP + 1-hexadecanoyl-sn-glycerol 3-phosphate → ACP + 1,2-dihexadecanoyl-sn-glycerol 3-phosphate  (cytosol)
   Genes: STAUR_RS11015 and STAUR_RS13370 and STAUR_RS34345 and STAUR_RS18560 and STAUR_RS31635 and STAUR_RS21820 and STAUR_RS03460 and STAUR_RS34630

58. diacylglycerol kinase (n-C16:0), EC 2.7.1.107
   ATP + 1,2-Diacyl-sn-glycerol dihexadecanoyl ⇌ ADP + 1,2-dihexadecanoyl-sn-glycerol 3-phosphate  (cytosol)
   Genes: STAUR_RS25795

59. CDP-diacylglycerol synthetase (n-C16:0), EC 2.7.7.41
   CTP + 1,2-dihexadecanoyl-sn-glycerol 3-phosphate ⇌ PPi + H+ + CDP-1,2-dihexadecanoylglycerol  (cytosol)
   Genes: STAUR_RS16150

60. Phosphatidylserine syntase (n-C16:0), EC 2.7.8.8
   L-Serine + CDP-1,2-dihexadecanoylglycerol → CMP + 2 H+ + phosphatidylserine dihexadecanoyl  (cytosol)
   Genes: STAUR_RS10990 and STAUR_RS25575

61. Phosphatidylserine decarboxylase (n-C16:0), EC 4.1.1.65
   2 H+ + phosphatidylserine dihexadecanoyl ⇌ CO2 + phosphatidylethanolamine dihexadecanoyl  (cytosol)
   Genes: STAUR_RS20785

62. Lysophospholipase L1 (2-acylglycerophosphoglycerol, n-C16:1) (periplasm), EC 3.1.1.5
   H2O + 1-Acyl-sn-glycero-3-phosphoglycerol hexadec-9-enoyl ⇌ H+ + Glycerophosphoglycerol + hexadecenoate  (cytosol)
   Genes: STAUR_RS26630

63. Lysophospholipase L2 (2-acylglycerophosphoglycerol, n-C12:0), EC 3.1.1.5
   H2O + 2-Acyl-sn-glycero-3-phosphoglycerol dodecanoyl ⇌ H+ + ddca + Glycerophosphoglycerol  (cytosol)
   Genes: STAUR_RS26630

64. Lysophospholipase L1 (2-acylglycerophosphoethanolamine, n-C12:0) (periplasm), EC 3.1.1.5
   H2O + 1-Acyl-sn-glycero-3-phosphoethanolamine dodecanoyl ⇌ H+ + Glycerophosphoethanolamine + ddca  (cytosol)
   Genes: STAUR_RS26630

65. Lysophospholipase L2 (2-acylglycerophosphoethanolamine, n-C18:1), EC 3.1.1.5
   H2O + 2-Acyl-sn-glycero-3-phosphoethanolamine octadec-11-enoyl ⇌ H+ + Glycerophosphoethanolamine + octadecenoate  (cytosol)
   Genes: STAUR_RS26630

66. Lysophospholipase L2 (2-acylglycerophosphoethanolamine, n-C14:0), EC 3.1.1.5
   H2O + 2-Acyl-sn-glycero-3-phosphoethanolamine tetradecanoyl ⇌ H+ + Glycerophosphoethanolamine + Myristic acid  (cytosol)
   Genes: STAUR_RS26630

67. Lysophospholipase L2 (2-acylglycerophosphoethanolamine, n-C18:0), EC 3.1.1.5
   H2O + 2-Acyl-sn-glycero-3-phosphoethanolamine (n-C18:0) ⇌ H+ + Glycerophosphoethanolamine + ocdca  (cytosol)
   Genes: STAUR_RS26630

68. Lysophospholipase L1 (2-acylglycerophosphoethanolamine, n-C14:0) (periplasm), EC 3.1.1.5
   H2O + 1-Acyl-sn-glycero-3-phosphoethanolamine tetradecanoyl ⇌ H+ + Glycerophosphoethanolamine + Myristic acid  (cytosol)
   Genes: STAUR_RS26630

69. sn-Glycero-3-phosphoethanolamine glycerophosphohydrolase, EC 3.1.4.2, 3.1.4.46
   H2O + Glycerophosphoethanolamine → H+ + Glycerol-3-phosphate + Aminoethanol  (cytosol)
   Genes: STAUR_RS16365 and STAUR_RS31890 and STAUR_RS00550

70. Lysophospholipase L1 (2-acylglycerophosphoethanolamine, n-C16:0) (periplasm), EC 3.1.1.5
   H2O + 1-Acyl-sn-glycero-3-phosphoethanolamine hexadecanoyl ⇌ H+ + Palmitate + Glycerophosphoethanolamine  (cytosol)
   Genes: STAUR_RS26630

71. Lysophospholipase L1 (2-acylglycerophosphoglycerol, n-C16:0) (periplasm), EC 3.1.1.5
   H2O + 1-Acyl-sn-glycero-3-phosphoglycerol hexadecanoyl ⇌ H+ + Palmitate + Glycerophosphoglycerol  (cytosol)
   Genes: STAUR_RS26630

72. Lysophospholipase L2 (2-acylglycerophosphoglycerol, n-C16:0), EC 3.1.1.5
   H2O + 2-Acyl-sn-glycero-3-phosphoglycerol hexadecanoyl ⇌ H+ + Palmitate + Glycerophosphoglycerol  (cytosol)
   Genes: STAUR_RS26630

73. Lysophospholipase L1 (2-acylglycerophosphoglycerol, n-C18:0) (periplasm), EC 3.1.1.5
   H2O + 1-Acyl-sn-glycero-3-phosphoglycerol octadecanoyl ⇌ H+ + ocdca + Glycerophosphoglycerol  (cytosol)
   Genes: STAUR_RS26630

74. Lysophospholipase L2 (2-acylglycerophosphoglycerol, n-C18:0), EC 3.1.1.5
   H2O + 2-Acyl-sn-glycero-3-phosphoglycerol octadecanoyl ⇌ H+ + ocdca + Glycerophosphoglycerol  (cytosol)
   Genes: STAUR_RS26630

75. Phospholipase A2 (phosphatidylglycerol, n-C18:0) (periplasm), EC 3.1.1.4
   H+ + ocdca + 1-Acyl-sn-glycero-3-phosphoglycerol octadecanoyl → H2O + Phosphatidylglycerol dioctadecanoyl  (cytosol)

76. Lysophospholipase L1 (2-acylglycerophosphoglycerol, n-C14:1) (periplasm), EC 3.1.1.5
   H2O + 1-Acyl-sn-glycero-3-phosphoglycerol tetradec-7-enoyl ⇌ H+ + Glycerophosphoglycerol + tetradecenoate  (cytosol)
   Genes: STAUR_RS26630

77. Lysophospholipase L2 (2-acylglycerophosphoglycerol, n-C14:0), EC 3.1.1.5
   H2O + 2-Acyl-sn-glycero-3-phosphoglycerol tetradecanoyl ⇌ H+ + Glycerophosphoglycerol + Myristic acid  (cytosol)
   Genes: STAUR_RS26630

78. Lysophospholipase L2 (2-acylglycerophosphoglycerol, n-C18:1), EC 3.1.1.5
   H2O + 2-Acyl-sn-glycero-3-phosphoglycerol octadec-11-enoyl ⇌ H+ + Glycerophosphoglycerol + octadecenoate  (cytosol)
   Genes: STAUR_RS26630

79. Lysophospholipase L1 (2-acylglycerophosphoglycerol, n-C12:0) (periplasm), EC 3.1.1.5
   H2O + 1-Acyl-sn-glycero-3-phosphoglycerol dodecanoyl ⇌ H+ + ddca + Glycerophosphoglycerol  (cytosol)
   Genes: STAUR_RS26630

80. Lysophospholipase L1 (2-acylglycerophosphoglycerol, n-C14:0) (periplasm), EC 3.1.1.5
   H2O + 1-Acyl-sn-glycero-3-phosphoglycerol tetradecanoyl ⇌ H+ + Glycerophosphoglycerol + Myristic acid  (cytosol)
   Genes: STAUR_RS26630

81. Lysophospholipase L1 (2-acylglycerophosphoglycerol, n-C18:1) (periplasm), EC 3.1.1.5
   H2O + 1-Acyl-sn-glycero-3-phosphoglycerol octadec-11-enoyl ⇌ H+ + Glycerophosphoglycerol + octadecenoate  (cytosol)
   Genes: STAUR_RS26630

82. Lysophospholipase L2 (2-acylglycerophosphoglycerol, n-C16:1), EC 3.1.1.5
   H2O + 2-Acyl-sn-glycero-3-phosphoglycerol hexadec-9-enoyl ⇌ H+ + Glycerophosphoglycerol + hexadecenoate  (cytosol)
   Genes: STAUR_RS26630

83. Lysophospholipase L2 (2-acylglycerophosphoethanolamine, n-C16:1), EC 3.1.1.5
   H2O + 2-Acyl-sn-glycero-3-phosphoethanolamine hexadec-9-enoyl ⇌ H+ + Glycerophosphoethanolamine + hexadecenoate  (cytosol)
   Genes: STAUR_RS26630

84. Lysophospholipase L1 (2-acylglycerophosphoethanolamine, n-C14:1) (periplasm), EC 3.1.1.5
   H2O + 1-Acyl-sn-glycero-3-phosphoethanolamine tetradec-7-enoyl ⇌ H+ + Glycerophosphoethanolamine + tetradecenoate  (cytosol)
   Genes: STAUR_RS26630

85. 1-tetradec-7-enoyl-sn-glycerol 3-phosphate O-acyltransferase (n-C14:1), EC 2.3.1.51
   H+ + Tetradecenoyl-ACP + 1-tetradec-7-enoyl-sn-glycerol 3-phosphate → ACP + 1,2-ditetradec-7-enoyl-sn-glycerol 3-phosphate  (cytosol)
   Genes: STAUR_RS11015 and STAUR_RS13370 and STAUR_RS34345 and STAUR_RS18560 and STAUR_RS31635 and STAUR_RS21820 and STAUR_RS03460 and STAUR_RS34630

86. diacylglycerol kinase (n-C14:1), EC 2.7.1.107
   ATP + 1,2-Diacyl-sn-glycerol ditetradec-7-enoyl ⇌ ADP + 1,2-ditetradec-7-enoyl-sn-glycerol 3-phosphate  (cytosol)
   Genes: STAUR_RS25795

87. CDP-diacylglycerol synthetase (n-C14:1), EC 2.7.7.41
   CTP + 1,2-ditetradec-7-enoyl-sn-glycerol 3-phosphate ⇌ PPi + H+ + CDP-1,2-ditetradec-7-enoylglycerol  (cytosol)
   Genes: STAUR_RS16150

88. Phosphatidylserine syntase (n-C14:1), EC 2.7.8.8
   L-Serine + CDP-1,2-ditetradec-7-enoylglycerol → CMP + 2 H+ + phosphatidylserine ditetradec-7-enoyl  (cytosol)
   Genes: STAUR_RS10990 and STAUR_RS25575

89. Phosphatidylserine decarboxylase (n-C14:1), EC 4.1.1.65
   2 H+ + phosphatidylserine ditetradec-7-enoyl ⇌ CO2 + phosphatidylethanolamine ditetradec-7-enoyl  (cytosol)
   Genes: STAUR_RS20785

90. 1-octadecanoyl-sn-glycerol 3-phosphate O-acyltransferase (n-C18:0), EC 2.3.1.51
   2 H+ + Octadecanoyl-ACP + 1-octadecanoyl-sn-glycerol 3-phosphate → ACP + 1,2-dioctadecanoyl-sn-glycerol 3-phosphate  (cytosol)
   Genes: STAUR_RS11015 and STAUR_RS13370 and STAUR_RS34345 and STAUR_RS18560 and STAUR_RS31635 and STAUR_RS21820 and STAUR_RS03460 and STAUR_RS34630

91. CDP-diacylglycerol synthetase (n-C18:0), EC 2.7.7.41
   CTP + 1,2-dioctadecanoyl-sn-glycerol 3-phosphate ⇌ PPi + H+ + CDP-1,2-dioctadecanoylglycerol  (cytosol)
   Genes: STAUR_RS16150

92. Phosphatidylserine syntase (n-C18:0), EC 2.7.8.8
   L-Serine + CDP-1,2-dioctadecanoylglycerol → CMP + 2 H+ + phosphatidylserine dioctadecanoyl  (cytosol)
   Genes: STAUR_RS10990 and STAUR_RS25575

93. Phosphatidylserine decarboxylase (n-C18:0), EC 4.1.1.65
   2 H+ + phosphatidylserine dioctadecanoyl ⇌ CO2 + phosphatidylethanolamine dioctadecanoyl  (cytosol)
   Genes: STAUR_RS20785

94. diacylglycerol kinase (n-C18:0), EC 2.7.1.107
   ATP + 1,2-Diacyl-sn-glycerol dioctadecanoyl ⇌ ADP + 1,2-dioctadecanoyl-sn-glycerol 3-phosphate  (cytosol)
   Genes: STAUR_RS25795

95. sn-Glycero-3-phosphocholine glycerophosphohydrolase, EC 3.1.4.2, 3.1.4.46
   H2O + Glycerophosphocholine → H+ + Glycerol-3-phosphate + Choline  (cytosol)
   Genes: STAUR_RS16365 and STAUR_RS31890 and STAUR_RS00550

96. Lysophospholipase L2 (2-acylglycerophosphoglycerol, n-C14:1), EC 3.1.1.5
   H2O + 2-Acyl-sn-glycero-3-phosphoglycerol tetradec-7-enoyl → H+ + Glycerophosphoglycerol + tetradecenoate  (cytosol)
   Genes: STAUR_RS26630

97. Lysophospholipase L2 (2-acylglycerophosphoethanolamine, n-C14:1), EC 3.1.1.5
   H2O + 2-Acyl-sn-glycero-3-phosphoethanolamine tetradec-7-enoyl → H+ + Glycerophosphoethanolamine + tetradecenoate  (cytosol)
   Genes: STAUR_RS26630

98. Lysophospholipase L1 (2-acylglycerophosphoethanolamine, n-C18:0) (periplasm), EC 3.1.1.5
   H2O + H+ + L-2-Lysophosphatidylethanolamine → Glycerophosphoethanolamine + ocdca  (cytosol)
   Genes: STAUR_RS26630

99. Lysophospholipase L2 (2-acylglycerophosphotidate, n-C14:1), EC 3.1.1.5
   H2O + 2-tetradec-7-enoyl-sn-glycerol 3-phosphate → 2 H+ + Glycerol-3-phosphate + tetradecenoate  (cytosol)
   Genes: STAUR_RS26630

Genes: STAUR_RS26630, STAUR_RS11015, STAUR_RS13370, STAUR_RS34345, STAUR_RS18560, STAUR_RS31635, STAUR_RS21820, STAUR_RS03460, STAUR_RS34630, STAUR_RS25795, STAUR_RS16150, STAUR_RS10990, STAUR_RS25575, STAUR_RS16365, STAUR_RS31890, STAUR_RS00550, STAUR_RS20785, STAUR_RS10340, STAUR_RS18350, STAUR_RS11095, STAUR_RS16055, STAUR_RS26570, STAUR_RS39175, STAUR_RS27550, STAUR_RS35685

Subsystem: Glycerophospholipid metabolism